Pathway: Glyoxylate and dicarboxylate metabolism - Burkholderia mallei 2002734299
KEGG pathway bmab00630
Organism: Burkholderia mallei 2002734299 (Prokaryotes > Bacteria > Betaproteobacteria > Burkholderia)
The steps and any description are KEGG's general ones. This genome's genes are matched to them by orthology.
Class: Metabolism > Carbohydrate metabolism

Glyoxylate cycle (module M00012, complete in this genome):
1) Acetyl-CoA + Oxaloacetate <=> Citrate. Citrate + CoA <=> Acetyl-CoA + H2O + Oxaloacetate (R00351, EC 2.3.3.1). Catalysed by citrate synthase: gltA (BM45_4094).
2) Citrate <=> cis-Aconitate. Citrate <=> cis-Aconitate + H2O (R01325, EC 4.2.1.3). Catalysed by aconitate hydratase: acnA (BM45_4105).
3) cis-Aconitate <=> Isocitrate. Isocitrate <=> cis-Aconitate + H2O (R01900, EC 4.2.1.3). Catalysed by aconitate hydratase: acnA.
4) Isocitrate => Glyoxylate. Isocitrate <=> Succinate + Glyoxylate (R00479, EC 4.1.3.1). Catalysed by isocitrate/methylisocitrate lyase: aceA (BM45_1331).
5) Acetyl-CoA + Glyoxylate <=> (S)-Malate. (S)-Malate + CoA <=> Acetyl-CoA + H2O + Glyoxylate (R00472, EC 2.3.3.9). Catalysed by malate synthase: aceB (BM45_1327).
6) (S)-Malate <=> Oxaloacetate. (S)-Malate + NAD+ <=> Oxaloacetate + NADH + H+ (R00342, EC 1.1.1.37). Catalysed by malate dehydrogenase: mdh (BM45_4101).

Further reactions:
  Acetyl-CoA => Acetoacetyl-CoA. 2 Acetyl-CoA <=> CoA + Acetoacetyl-CoA (R00238, EC 2.3.1.16, 2.3.1.9). Catalysed by acetyl-CoA C-acetyltransferase: BM45_229, BM45_55, BM45_1468, BM45_1576, BM45_1581.
  Acetoacetyl-CoA => (R)-3-Hydroxybutanoyl-CoA. (R)-3-Hydroxybutanoyl-CoA + NADP+ <=> Acetoacetyl-CoA + NADPH + H+ (R01977, EC 1.1.1.36). Catalysed by acetoacetyl-CoA reductase: phbB-1 (BM45_1577).
  2-Phosphoglycolate => Glycolate. 2-Phosphoglycolate + H2O <=> Glycolate + Orthophosphate (R01334, EC 3.1.3.18). Catalysed by phosphoglycolate phosphatase: gph (BM45_4852).
  Glycolate + Oxygen <=> Glyoxylate + Hydrogen peroxide (R00475, EC 1.1.3.15). Catalysed by glycolate dehydrogenase FAD-linked subunit: BM45_2581; glycolate dehydrogenase FAD-binding subunit: BM45_2580; glycolate dehydrogenase iron-sulfur subunit: BM45_2579.
  Hydrogen peroxide => Oxygen. 2 Hydrogen peroxide <=> Oxygen + 2 H2O (R00009, EC 1.11.1.6). Catalysed by catalase: BM45_3376.
  Glycine => L-Serine. 5,10-Methylenetetrahydrofolate + Glycine + H2O <=> Tetrahydrofolate + L-Serine (R00945, EC 2.1.2.1). Catalysed by glycine hydroxymethyltransferase: BM45_837, glyA2 (BM45_4791).
  Hydroxypyruvate => D-Glycerate. D-Glycerate + NAD+ <=> Hydroxypyruvate + NADH + H+ (R01388, EC 1.1.1.81). Catalysed by glyoxylate/hydroxypyruvate/2-ketogluconate reductase: BM45_941.
  Hydroxypyruvate => D-Glycerate. D-Glycerate + NADP+ <=> Hydroxypyruvate + NADPH + H+ (R01392, EC 1.1.1.79, 1.1.1.81). Catalysed by glyoxylate/hydroxypyruvate/2-ketogluconate reductase: BM45_941.
  Glycine => Ammonia. Glycine + Tetrahydrofolate + NAD+ <=> 5,10-Methylenetetrahydrofolate + Ammonia + CO2 + NADH + H+ (R01221, EC 1.4.1.27). Catalysed by glycine cleavage system P protein (glycine dehydrogenase): gcvP (BM45_2912); dihydrolipoyl dehydrogenase: lpdA (BM45_4524), lpdA (BM45_1213), lpdA (BM45_1650); glycine cleavage system T protein (aminomethyltransferase): gcvT (BM45_2910); glycine cleavage system H protein: gcvH (BM45_2911).
  Oxalate => Formate. Oxalate <=> Formate + CO2 (R00522, EC 4.1.1.2). Catalysed by oxalate decarboxylase: BM45_3343.
  Formate <=> CO2. Formate + NAD+ <=> H+ + CO2 + NADH (R00519, EC 1.17.1.9). Catalysed by formate dehydrogenase major subunit: BM45_2375, BM45_4037; formate dehydrogenase iron-sulfur subunit: BM45_2374, fdxH (BM45_4034); formate dehydrogenase subunit gamma: BM45_2373, BM45_4033.
  Glycolate <=> Glyoxylate. Glycolate + NADP+ <=> Glyoxylate + NADPH + H+ (R00465, EC 1.1.1.79). Catalysed by glyoxylate/hydroxypyruvate/2-ketogluconate reductase: BM45_941.
  Glycolate => Glyoxylate. Glycolate + Acceptor <=> Glyoxylate + Reduced acceptor (R00476, EC 1.1.99.14). Catalysed by glycolate dehydrogenase FAD-linked subunit: BM45_2581; glycolate dehydrogenase FAD-binding subunit: BM45_2580; glycolate dehydrogenase iron-sulfur subunit: BM45_2579.
  L-Glutamate => L-Glutamine. ATP + L-Glutamate + Ammonia <=> ADP + Orthophosphate + L-Glutamine (R00253, EC 6.3.1.2). Catalysed by glutamine synthetase: BM45_1071, glnA (BM45_1192).
  D-Glycerate => 2-Phospho-D-glycerate. D-Glycerate + ATP <=> 2-Phospho-D-glycerate + ADP (R08572, EC 2.7.1.165). Catalysed by glycerate 2-kinase: BM45_1441.
  Acetate => Acetyl-CoA. ATP + Acetate + CoA <=> AMP + Diphosphate + Acetyl-CoA (R00235, EC 6.2.1.1). Catalysed by acetyl-CoA synthetase: BM45_1999, acs (BM45_4724).
  4-Hydroxy-2-oxoglutarate <=> Pyruvate + Glyoxylate (R00470, EC 4.1.3.42). Catalysed by 2-dehydro-3-deoxyphosphogluconate aldolase / (4S)-4-hydroxy-2-oxoglutarate aldolase: eda (BM45_2606).
  N-Formylderivatives => Formate. N-Formyl-L-glutamate + H2O <=> Formate + L-Glutamate (R00525, EC 3.5.1.68). Catalysed by N-formylglutamate deformylase: hutG (BM45_1069).
  N-Formylderivatives => Formate. 10-Formyltetrahydrofolate + H2O <=> Formate + Tetrahydrofolate (R00944, EC 3.5.1.10). Catalysed by formyltetrahydrofolate deformylase: purU (BM45_2894), purU (BM45_4802).
  N-Formylderivatives => Formate. L-Formylkynurenine + H2O <=> Formate + L-Kynurenine (R01959, EC 3.5.1.9). Catalysed by arylformamidase: BM45_1958; arylformamidase: kynB (BM45_670).
  meso-Tartaric acid <=> 2-Hydroxy-3-oxosuccinate. meso-Tartaric acid + NAD+ <=> 2-Hydroxy-3-oxosuccinate + NADH + H+ (R02545, EC 1.1.1.93). Catalysed by tartrate dehydrogenase/decarboxylase / D-malate dehydrogenase: BM45_4425.
  (R,R)-Tartaric acid <=> 2-Hydroxy-3-oxosuccinate. (R,R)-Tartaric acid + NAD+ <=> 2-Hydroxy-3-oxosuccinate + NADH + H+ (R06180, EC 1.1.1.93). Catalysed by tartrate dehydrogenase/decarboxylase / D-malate dehydrogenase: BM45_4425.

Compounds on the reference map, across all species:
Oxygen; CO2; Ammonia; Pyruvate; Acetyl-CoA; L-Glutamate; 2-Oxoglutarate; Hydrogen peroxide; Acetate; Oxaloacetate; Glycine; Succinate; Glyoxylate; Formate; L-Glutamine; L-Serine; Succinyl-CoA; Propanoyl-CoA; Glycerone phosphate; Butanoyl-CoA; (S)-Malate; Citrate; Glycolate; Hydroxypyruvate; 3-Phospho-D-glycerate; Oxalate; D-Glycerate; Glycolaldehyde; Isocitrate; Oxalyl-CoA; Acetoacetyl-CoA; cis-Aconitate; meso-Tartaric acid; 2-Phospho-D-glycerate; (S)-Methylmalonyl-CoA; Formyl-CoA; Crotonoyl-CoA; Pentanoyl-CoA; (R,R)-Tartaric acid; Dihydroxyfumarate; 2-Phosphoglycolate; 4-Hydroxy-2-oxoglutarate; 2-Hydroxy-3-oxopropanoate; D-Ribulose 1,5-bisphosphate; (R)-Methylmalonyl-CoA; Ethylene glycol; Mesaconate; 3-Ethylmalate; 3-Oxalomalate; 3-Propylmalate; Formyl phosphate; 2-Hydroxy-3-oxoadipate; 2-Hydroxy-3-oxosuccinate; trans-2,3-Epoxysuccinate; (R)-3-Hydroxybutanoyl-CoA; L-threo-3-Methylaspartate; L-Malyl-CoA; L-erythro-3-Methylmalyl-CoA; 2-Methylfumaryl-CoA; N-Formylderivatives; (2S)-Ethylmalonyl-CoA; (2S)-Methylsuccinyl-CoA; (2R)-Ethylmalonyl-CoA; D-Ribulose 1-phosphate

Modules complete in this genome:
  Glyoxylate cycle (M00012)
  Glycine cleavage system (M00621)

Related pathways:
  Glycolysis / Gluconeogenesis; Citrate cycle (TCA cycle); Pentose phosphate pathway; Ascorbate and aldarate metabolism; Fatty acid degradation; Purine metabolism; Alanine, aspartate and glutamate metabolism; Glycine, serine and threonine metabolism; Pyruvate metabolism; Carbon fixation by Calvin cycle; Vitamin B6 metabolism; Nitrogen metabolism
